Transport, extracellular in an organism or community that the file does not name
Subsystem of 428_or_mb1_mdr_rdr_dp_mb2_lib_bz_fix (JorgeAEP/JorgeEspejel_MasterThesis), a genome-scale metabolic model of an organism or community that the file does not name. It holds 32 reactions and 21 genes.
The model file names no subsystems; reactions are grouped by the subsystem or pathway that their identifiers have in BiGG, VMH, KEGG or MetaCyc, so a group may be only a fragment of its pathway.

1. Assumed Passive Diffusion into Extracellular Space (12PPDRte)
   (R)-Propane-1,2-diol [cytosol] ⇌ (R)-Propane-1,2-diol [extracellular space]

2. L arabinitol transport via passive diffusion (ABTt)
   L Arabinitol [extracellular space] ⇌ L Arabinitol [cytosol]

3. Acetoacetate transport via proton symport (ACACt2)
   Acetoacetate [extracellular space] + H+ [extracellular space] → Acetoacetate [cytosol] + H+ [cytosol]
   Genes: IHNGAE_00819

4. Acetaldehyde reversible transport (ACALDt)
   Acetaldehyde [extracellular space] ⇌ Acetaldehyde [cytosol]
   Genes: none (spontaneous)

5. N-acetyl-D-mannosamine transport via PTS (ACMANApts)
   N-Acetyl-D-mannosamine [extracellular space] + Phosphoenolpyruvate [cytosol] → N-Acetyl-D-mannosamine 6-phosphate [cytosol] + Pyruvate [cytosol]
   Genes: IHNGAE_00817 and IHNGAE_00818

6. N-acetylneuraminate proton symport (ACNAMt2)
   N-Acetylneuraminate [extracellular space] + H+ [extracellular space] → N-Acetylneuraminate [cytosol] + H+ [cytosol]
   Genes: IHNGAE_05024

7. Acetate reversible transport via proton symport (ACt2r)
   Acetate [extracellular space] + H+ [extracellular space] → Acetate [cytosol] + H+ [cytosol]
   Genes: IHNGAE_00819

8. Benzoate transport (diffusion) (BZt)
   Benzoate [extracellular space] ⇌ Benzoate [cytosol]
   Genes: none (spontaneous)

9. Deoxyribose transport via ABC system (DRIBabc)
   ATP [cytosol] + Deoxyribose [extracellular space] + H2O [cytosol] → ADP [cytosol] + Deoxyribose [cytosol] + H+ [cytosol] + Phosphate [cytosol]
   Genes: IHNGAE_02474 and IHNGAE_02679 and IHNGAE_02816

10. D lactate transport via proton symport (D_LACt2)
   H+ [extracellular space] + D-Lactate [extracellular space] → H+ [cytosol] + D-Lactate [cytosol]
   Genes: IHNGAE_00819

11. Iron  II  transport (FE2t)
   Fe2+ [extracellular space] → Fe2+ [cytosol]
   Genes: IHNGAE_01761 or IHNGAE_02071

12. Formate transport via diffusion (FORt)
   Formate [cytosol] → Formate [extracellular space]
   Genes: IHNGAE_02570

13. Fructose transport via PEP:Pyr PTS (f6p generating) (FRUpts2)
   D-Fructose [extracellular space] + Phosphoenolpyruvate [cytosol] → D-Fructose 6-phosphate [cytosol] + Pyruvate [cytosol]
   Genes: IHNGAE_00024 or IHNGAE_00816

14. Fumarate transport via proton symport (2 H) (FUMt2_2)
   Fumarate [extracellular space] + 2 H+ [extracellular space] → Fumarate [cytosol] + 2 H+ [cytosol]
   Genes: IHNGAE_05122

15. Guanine transport (GUAt)
   Guanine [extracellular space] ⇌ Guanine [cytosol]
   Genes: IHNGAE_01080

16. H2O transport via diffusion (H2Ot)
   H2O [extracellular space] ⇌ H2O [cytosol]
   Genes: none (spontaneous)

17. L lactate reversible transport via proton symport (L_LACt2r)
   H+ [extracellular space] + L-Lactate [extracellular space] → H+ [cytosol] + L-Lactate [cytosol]
   Genes: IHNGAE_00819

18. Maltose transport in via proton symport (MALTt2)
   H+ [extracellular space] + Maltose [extracellular space] → H+ [cytosol] + Maltose [cytosol]
   Genes: IHNGAE_05024

19. Malate transport via proton symport (2 H) (MALt2_2)
   2 H+ [extracellular space] + L-Malate [extracellular space] → 2 H+ [cytosol] + L-Malate [cytosol]
   Genes: IHNGAE_05122

20. D mannose transport in via proton symport (MANt2)
   H+ [extracellular space] + D-Mannose [extracellular space] → H+ [cytosol] + D-Mannose [cytosol]
   Genes: IHNGAE_05024

21. Sodium proton antiporter  HNA is 11 (NAt3_1)
   H+ [extracellular space] + Sodium [cytosol] → H+ [cytosol] + Sodium [extracellular space]
   Genes: IHNGAE_02883

22. Ammonia reversible transport (NH4t)
   Ammonium [extracellular space] ⇌ Ammonium [cytosol]
   Genes: IHNGAE_00762 or IHNGAE_03961

23. Phosphate reversible transport via symport (PIt2r)
   H+ [extracellular space] + Phosphate [extracellular space] → H+ [cytosol] + Phosphate [cytosol]
   Genes: IHNGAE_04182

24. L proline reversible transport via proton symport (PROt2r)
   H+ [extracellular space] + L-Proline [extracellular space] → H+ [cytosol] + L-Proline [cytosol]
   Genes: IHNGAE_04775

25. Pyruvate transport in via proton symport (PYRt2)
   H+ [extracellular space] + Pyruvate [extracellular space] → H+ [cytosol] + Pyruvate [cytosol]
   Genes: IHNGAE_00819

26. Spermidine transport in via proton antiport (SPMDt3i)
   H+ [extracellular space] + Spermidine [cytosol] → H+ [cytosol] + Spermidine [extracellular space]
   Genes: IHNGAE_00026

27. L sorbose reversible transport (SRB_Lt)
   L Sorbose [extracellular space] ⇌ L Sorbose [cytosol]

28. Succinate transport via proton symport (SUCCt2r)
   H+ [extracellular space] + Succinate [extracellular space] → H+ [cytosol] + Succinate [cytosol]
   Genes: IHNGAE_01669

29. Sucrose transport in via proton symport (SUCRt2)
   H+ [extracellular space] + Sucrose [extracellular space] → H+ [cytosol] + Sucrose [cytosol]
   Genes: IHNGAE_05024

30. Thymine reversible transport via facilated diffusion (THYMt)
   Thymine [extracellular space] ⇌ Thymine [cytosol]
   Genes: IHNGAE_01080

31. Uracil transport via facilated diffusion (URAt)
   Uracil [extracellular space] ⇌ Uracil [cytosol]
   Genes: IHNGAE_01080

32. D xylose reversible transport (XYLt)
   D-Xylose [extracellular space] ⇌ D-Xylose [cytosol]

Genes: IHNGAE_00819, IHNGAE_00817, IHNGAE_00818, IHNGAE_05024, IHNGAE_02474, IHNGAE_02679, IHNGAE_02816, IHNGAE_01761, IHNGAE_02071, IHNGAE_02570, IHNGAE_00024, IHNGAE_00816, IHNGAE_05122, IHNGAE_01080, IHNGAE_02883, IHNGAE_00762, IHNGAE_03961, IHNGAE_04182, IHNGAE_04775, IHNGAE_00026, IHNGAE_01669